143387.63 (emmamglass/ProbioticsAndWomensHealth): Lipopolysaccharide biosynthesis
Organism: Fusobacterium necrophorum subsp. funduliforme
19 reactions and 23 genes.
The model file names no subsystems; reactions are grouped by the subsystem or pathway that their identifiers have in BiGG, VMH, KEGG or MetaCyc, so a group may be only a fragment of its pathway.
The model names genes by KEGG entries, such as hmc:HYPMC_2860. These are probably homologs, not this organism's own genes.

1. Udp-2,3-Bis(3-Hydroxytetradecanoyl)Glucosamine:2,3-Bis-(3-Hydroxytetradecanoyl)-Alpha-D-Glucosaminyl-1-Phosphate 2,3-Bis(3-Hydroxytetradecanoyl)-Glucosaminyltransferase (rxn03159_c), EC 2.4.1.182
   UDP-2,3-bis(3-hydroxytetradecanoyl)glucosamine + Lipid X <-> Lipid A disaccharide + UDP  (cytosol)
   Genes: hmc:HYPMC_2860 or bacc:BRDCF_p905 or fnf:BSQ88_05840

2. Lipid-A 4'-Kinase (rxn27286_c), EC 2.7.1.130
   ATP + Lipid A disaccharide <-> ADP + H+ + Lipid IV(A)  (cytosol)
   Genes: paeu:BN889_03330 or fnf:BSQ88_02585

3. Cmp-3-Deoxy-D-Manno-Oct-2-Ulosonate:Lipid Iva 3-Deoxy-D-Manno-Oct-2-Ulosonate Transferase (rxn03182_c), EC 2.4.99.12
   Lipid IV(A) + CMP-KDO <-> KDO-lipid IV(A) + CMP + H+  (cytosol)
   Genes: hni:W911_10755 or hor:Hore_18890 or hhl:Halha_2401 or gsb:GSUB_10415

4. Cmp-3-Deoxy-D-Manno-Oct-2-Ulosonate:(Kdo)-Lipid Iva 3-Deoxy-D-Manno-Oct-2-Ulosonate Transferase (rxn03439_c), EC 2.4.99.13
   CMP-KDO + KDO-lipid IV(A) <-> kdo2-lipid iva + CMP + H+  (cytosol)
   Genes: hni:W911_10755 or hor:Hore_18890 or hhl:Halha_2401 or gsb:GSUB_10415

5. LAUROYLACYLTRAN-RXN (rxn20026_c), EC 2.3.1.-, 2.3.1.241
   kdo2-lipid iva + Dodecanoyl-ACP <-> Lauroyl-KDO2-lipid IV(A) + ACP  (cytosol)
   Genes: fnf:BSQ88_09470

6. Endotoxin Synthesis (myristoyl transferase) (rxn06848_c), EC 2.3.1.-
   kdo2-lipid a + ACP <-> Lauroyl-KDO2-lipid IV(A) + Myristoyl-ACP  (cytosol)
   Genes: btrh:F543_17070

7. (R)-3-Hydroxytetradecanoly-[Acyl-Carrier-Protein]:Udp-N-Acetyl-Glucosamine 3-O-(3-Hydroxytetradecanoyl)Transferase (rxn06729_c), EC 2.3.1.129
   UDP-N-acetylglucosamine + HMA + H+ <-> UDP-3-O-(beta-hydroxymyristoyl)-N-acetylglucosamine + ACP  (cytosol)
   Genes: fnf:BSQ88_05850

8. LpxC deacetylase (rxn31098_c), EC 3.5.1.108
   H2O + UDP-3-O-(beta-hydroxymyristoyl)-N-acetylglucosamine <-> UDP-3-O-(beta-hydroxymyristoyl)-D-glucosamine + Acetate  (cytosol)
   Genes: fnf:BSQ88_05860

9. (3R)-3-Hydroxymyristoyl-[Acyl-Carrier Protein]:Udp-3-O-[(3R)-3-Hydroxymyristoyl]-Alpha-D-Glucosamine N-Acetyltransferase (rxn06723_c), EC 2.3.1.191
   UDP-2,3-bis(3-hydroxytetradecanoyl)glucosamine + ACP <-> UDP-3-O-(beta-hydroxymyristoyl)-D-glucosamine + HMA  (cytosol)
   Genes: fnf:BSQ88_07670

10. D-Glycero-Alpha-D-Manno-Heptose 1,7-Bisphosphate 7-Phosphohydrolase (rxn16613_c), EC 3.1.3.83
   (5R)-5-[(1R)-1-hydroxy-2-(phosphonatooxy)ethyl]-1-O-phosphonato-alpha-D-lyxopyranose + H2O <-> 1-O-phosphonato-D-glycero-alpha-D-manno-heptopyranose + Phosphate  (cytosol)
   Genes: fnf:BSQ88_00345

11. 2-Dehydro-3-deoxy-D-octonate-8-phosphate (rxn32365_c), EC 2.5.1.55, 4.1.2.16
   H2O + Phosphoenolpyruvate + D-Arabinose5-phosphate -> Phosphate + 3-Deoxy-D-manno-octulosonate8-phosphate  (cytosol)
   Genes: fnf:BSQ88_10100

12. 3-Deoxy-Manno-Octulosonate-8-Phosphatase (rxn32076_c), EC 3.1.3.45
   3-Deoxy-D-manno-octulosonate8-phosphate + H2O -> KDO + Phosphate  (cytosol)
   Genes: era:ERE_05920 or fnf:BSQ88_09685

13. CTP:3-deoxy-D-manno-octulosonate cytidylyltransferase (rxn02405_c), EC 2.7.7.38
   CTP + KDO -> CMP-KDO + PPi + H+  (cytosol)
   Genes: fnf:BSQ88_06190

14. sedoheptulose 7-phosphate isomerase (rxn13947_c), EC 5.3.1.28
   Sedoheptulose7-phosphate <-> D-Glycero-D-manno-heptose7-phosphate  (cytosol)
   Genes: fnf:BSQ88_07150

15. D-glycero-D-manno-heptose 7-phosphate kinase (rxn13941_c), EC 2.7.1.167
   D-Glycero-D-manno-heptose7-phosphate + ATP <-> ADP + H+ + D-Glycero-D-manno-heptose1-7-bisphosphate  (cytosol)
   Genes: fnf:BSQ88_08840

16. D-Glycero-Beta-D-Manno-Heptose 1,7-Bisphosphate 7-Phosphohydrolase (rxn03919_c), EC 3.1.3.82
   D-Glycero-D-manno-heptose1-7-bisphosphate + H2O <-> D-Glycero-D-manno-heptose1-phosphate + Phosphate  (cytosol)
   Genes: fnf:BSQ88_00345

17. D-glycero-D-manno-hepose 1-phosphate adenyltransferase (rxn13940_c), EC 2.7.7.70
   ATP + D-Glycero-D-manno-heptose1-phosphate -> ADP-D-glycero-D-manno-heptose + PPi  (cytosol)
   Genes: fnf:BSQ88_07455 or fnf:BSQ88_08840

18. ADP-D-glycero-D-manno-heptose 6-epimerase (rxn03511_c), EC 5.1.3.20
   ADP-D-glycero-D-manno-heptose <-> ADP-L-glycero-D-manno-heptose  (cytosol)
   Genes: fnf:BSQ88_03360

19. D-glycero-alpha-D-manno-heptose 7-phosphate aldose-ketose-isomerase (rxn16611_c), EC 5.3.1.28
   Sedoheptulose7-phosphate <-> (5R)-5-[(1R)-1-hydroxy-2-(phosphonatooxy)ethyl]-alpha-D-lyxopyranose  (cytosol)
   Genes: fnf:BSQ88_07150